Pathway: Toluene degradation - Pseudonocardia sp. HH130630-07
KEGG pathway phh00623
Organism: Pseudonocardia sp. HH130630-07 (Prokaryotes > Bacteria > Actinomycetota > Pseudonocardia)
Genes are placed on KEGG's reference pathway by orthology. The organism may not use every step.
Only part of this genome's gene assignments is listed here.
Class: Metabolism > Xenobiotics biodegradation and metabolism

Reactions
* Benzaldehyde => Benzoate. Benzaldehyde + NAD+ + H2O <=> Benzoate + NADH + H+ (R01419, EC 1.2.1.28). Catalysed by benzaldehyde dehydrogenase (NAD): AFB00_24515.
* 3-Cresol => 2,3-Dihydroxytoluene. 3-Cresol + Oxygen + NADPH + H+ <=> 2,3-Dihydroxytoluene + NADP+ + H2O (R03566, EC 1.14.13.7). Catalysed by phenol 2-monooxygenase (NADPH): AFB00_24075, AFB00_30345.
* 3-Hydroxybenzaldehyde => 3-Hydroxybenzoate. 3-Hydroxybenzaldehyde + NAD+ + H2O <=> 3-Hydroxybenzoate + NADH + H+ (R07667, EC 1.2.1.28). Catalysed by benzaldehyde dehydrogenase (NAD): AFB00_24515.
* 4-Hydroxybenzaldehyde => 4-Hydroxybenzoate. 4-Hydroxybenzaldehyde + NAD+ + H2O <=> 4-Hydroxybenzoate + NADH + H+ (R01293, EC 1.2.1.28). Catalysed by benzaldehyde dehydrogenase (NAD): AFB00_24515.
* 4-Methylcatechol => 3-Methyl-cis,cis-hexadienedioate. 4-Methylcatechol + Oxygen <=> 3-Methyl-cis,cis-hexadienedioate (R05299, EC 1.13.11.1). Catalysed by catechol 1,2-dioxygenase: AFB00_29315, AFB00_30415.
* 3-Chloro-2-methyldienelactone => 3-Chloro-2-methylmaleylacetate. 3-Chloro-2-methyldienelactone + H2O <=> 3-Chloro-2-methylmaleylacetate (R09220, EC 3.1.1.45). Catalysed by carboxymethylenebutenolidase: AFB00_02495, AFB00_10040, AFB00_10460, AFB00_22780.
* 2-Chloro-5-methyl-cis-dienelactone => 2-Chloro-5-methylmaleylacetate. 2-Chloro-5-methyl-cis-dienelactone + H2O <=> 2-Chloro-5-methylmaleylacetate (R09222, EC 3.1.1.45). Catalysed by carboxymethylenebutenolidase: AFB00_02495, AFB00_10040, AFB00_10460, AFB00_22780.
* 2-Chloro-5-methylmaleylacetate => 5-Methylmaleylacetate. 2-Chloro-5-methylmaleylacetate + NADH + H+ <=> 5-Methylmaleylacetate + NAD+ + Hydrochloric acid (R09223, EC 1.3.1.32). Catalysed by maleylacetate reductase: AFB00_24150.
* 5-Methylmaleylacetate => 2-Methyl-3-oxoadipate. 5-Methylmaleylacetate + NADH + H+ <=> 2-Methyl-3-oxoadipate + NAD+ (R09224, EC 1.3.1.32). Catalysed by maleylacetate reductase: AFB00_24150.
